Folate metabolism in Bacillus cereus VDM062
Subsystem of AGORA2 Bacillus cereus VDM062, a genome-scale metabolic model of Bacillus cereus VDM062, version 2.01. It holds 29 reactions and 42 genes.

1. 4-amino-4-deoxychorismate synthase, EC 2.6.1.85
   chorismate + L-glutamine -> 4-amino-4-deoxychorismate + L-glutamate  (cytosol)
   Genes: 1053250.3.223_21.peg or 1053250.3.224_22.peg
   MetaNetX MNXR30623

2. 4-aminobenzoate synthase, EC 4.1.3.38
   4-amino-4-deoxychorismate -> 4-Aminobenzoate + H+ + Pyruvate  (cytosol)
   Genes: 1053250.3.222.peg
   MetaNetX MNXR467

3. dihydropteroate synthase, EC 2.5.1.15
   2-Amino-4-hydroxy-6-hydroxymethyl-7,8-dihydropteridine + 4-Aminobenzoate -> Dihydropteroate + H2O  (cytosol)
   Genes: (IKS_RS01265 or WP_002191388.1) or (WP_002189975.1 or WP_002086617.1)
   MetaNetX MNXR1587

4. dihydrofolate synthase, EC 6.3.2.12
   ATP + Dihydropteroate + L-glutamate -> ADP + 7,8-Dihydrofolate + H+ + phosphate  (cytosol)
   Genes: 1053250.3.1330_11_19.peg
   MetaNetX MNXR32670

5. dihydrofolate reductase, EC 1.5.1.3
   7,8-Dihydrofolate + NADP+ <-> Folate + NADPH  (cytosol)
   Genes: IKS_RS17730 or WP_002031690.1 or IKS_RS25150
   MetaNetX MNXR2269

6. Dihydrofolate Reductase, EC 1.5.1.3
   7,8-Dihydrofolate + H+ + NADPH <-> NADP+ + 5,6,7,8-Tetrahydrofolate  (cytosol)
   Genes: 1053250.3.221_16.peg or 1053250.3.3610_12.peg or 1053250.3.5145_12.peg
   Rhea 15012; KEGG R00939; MetaNetX MNXR97401

7. 5-Formyltetrahydrofolate:L-glutamate N-formiminotransferase
   5-formyltetrahydrofolate(2-) + L-glutamate <-> H+ + N-Formyl-L-glutamate + 5,6,7,8-Tetrahydrofolate  (cytosol)
   Genes: WP_002014498.1 or IKS_RS09775

8. TetrahydrofolateL-glutamate gamma-ligase (ADP-forming), EC 6.3.2.17
   ATP + L-glutamate + 5,6,7,8-Tetrahydrofolate -> ADP + H+ + phosphate + Tetrahydrofolyl-[Glu](2)  (cytosol)
   Genes: 1053250.3.1330_11_19.peg
   MetaNetX MNXR82872

9. Formate-Tetrahydrofolate Ligase, EC 6.3.2.17
   ATP + Formate + 5,6,7,8-Tetrahydrofolate -> 10-Formyltetrahydrofolate + ADP + phosphate  (cytosol)
   Genes: WP_002031556.1 or IKS_RS18225
   MetaNetX MNXR2319

10. Folylpolyglutamate Synthetase (10Fthf), EC 6.3.2.17
   10-Formyltetrahydrofolate + ATP + 4 L-glutamate -> 10-formyltetrahydrofolate-[Glu](5) + ADP + 3 H2O + H+ + phosphate  (cytosol)
   Genes: IKS_RS06720 and IKS_RS06720
   MetaNetX MNXR81305

11. Methenyltetrahydrofolate Cyclohydrolase, EC 3.5.4.9
   H2O + 5,10-Methenyltetrahydrofolate <-> 10-Formyltetrahydrofolate + H+  (cytosol)
   Genes: (IKS_RS18225 or WP_002031556.1) or (IKS_RS08050 and IKS_RS08050)
   Rhea 23703; KEGG R01655; MetaNetX MNXR101748

12. Glutamate formiminotransferase (EC 2.1.2.5) @ Glutamate formyltransferase
   5-Formiminotetrahydrofolate + L-glutamate <-> N-Formimidoyl-L-glutamate + H+ + 5,6,7,8-Tetrahydrofolate  (cytosol)
   Genes: WP_002014498.1 or IKS_RS09775
   MetaNetX MNXR32839

13. Glycine Cleavage System, EC 2.1.2.10
   Glycine + NAD+ + 5,6,7,8-Tetrahydrofolate -> CO2 + 5,10-Methylenetetrahydrofolate + NADH + Ammonium  (cytosol)
   Genes: IKS_RS26680 or WP_002124872.1
   MetaNetX MNXR83036

14. methylenetetrahydrofolate reductase NADPH2, EC 1.5.1.20
   5-Methyltetrahydrofolate + NADP+ <-> 2 H+ + 5,10-Methylenetetrahydrofolate + NADPH  (cytosol)
   Genes: IKS_RS07690
   MetaNetX MNXR3645

15. Methylenetetrahydrofolate Dehydrogenase (NADP), EC 1.5.1.5
   5,10-Methylenetetrahydrofolate + NADP+ <-> 5,10-Methenyltetrahydrofolate + NADPH  (cytosol)
   Genes: IKS_RS08050 and IKS_RS08050
   Rhea 22815; KEGG R01220; MetaNetX MNXR101749

16. aminomethyltransferase
   5-formyltetrahydrofolate(2-) + H+ <-> H2O + 5,10-Methenyltetrahydrofolate  (cytosol)
   Genes: WP_002124872.1 or IKS_RS26680
   MetaNetX MNXR2272

17. rxn03005
   N2-Formyl-N1-(5-phospho-D-ribosyl)glycinamide + 2 H+ + 5,6,7,8-Tetrahydrofolate <-> N1-(5-Phospho-D-ribosyl)glycinamide + H2O + 5,10-Methenyltetrahydrofolate  (cytosol)
   Genes: WP_002124872.1 or IKS_RS26680

18. dihydropteroate synthase, EC 2.5.1.15
   2-Amino-4-hydroxy-6-hydroxymethyl-7,8-dihydropteridine diphosphate + 4-Aminobenzoate -> Dihydropteroate + Diphosphate  (cytosol)
   Genes: 1053250.3.221_16.peg
   MetaNetX MNXR69004

19. alkaline phosphatase (Dihydroneopterin), EC 3.1.3.1
   7,8-dihydroneopterin 3-triphosphate(4-) + 3 H2O -> Dihydroneopterin + 2 H+ + 3 phosphate  (cytosol)
   Genes: IKS_RS12560 or WP_002143668.1 or IKS_RS07255 or WP_002010780.1 or WP_002190181.1 or WP_002192485.1 or WP_002191018.1 or WP_002029574.1 or WP_002190369.1
   MetaNetX MNXR603

20. dihydroneopterin aldolase, EC 4.1.2.25
   Dihydroneopterin -> 2-Amino-4-hydroxy-6-hydroxymethyl-7,8-dihydropteridine + glycolaldehyde  (cytosol)
   Genes: 1053250.3.220_7.peg
   MetaNetX MNXR1567

21. 2-amino-4-hydroxy-6-hydroxymethyldihydropteridine diphosphokinase, EC 2.7.6.3
   2-Amino-4-hydroxy-6-hydroxymethyl-7,8-dihydropteridine + ATP -> 2-Amino-4-hydroxy-6-hydroxymethyl-7,8-dihydropteridine diphosphate + AMP + H+  (cytosol)
   Genes: 1053250.3.219.peg
   MetaNetX MNXR55638

22. Meso-diaminopimelate D-dehydrogenase, EC 1.4.1.16
   meso-2,6-Diaminoheptanedioate + H2O + NADP+ <-> H+ + L-2-Amino-6-oxopimelate + NADPH + Ammonium  (cytosol)
   Genes: 1053250.3.4381.peg
   MetaNetX MNXR93769

23. Dihydroneopterin triphosphate pyrophosphatase, EC 3.6.1.-
   7,8-dihydroneopterin 3-triphosphate(4-) + H2O -> Dihydroneopterin monophosphate + H+ + Diphosphate  (cytosol)
   MetaNetX MNXR1717

24. Dihydroneopterin monophosphate dephosphorylase, EC 3.6.1.-
   Dihydroneopterin monophosphate + H2O -> Dihydroneopterin + phosphate  (cytosol)
   MetaNetX MNXR1716

25. 5-Formethyltetrahydrofolate Cyclo-Ligase, EC 6.3.3.2
   5-formyltetrahydrofolate(2-) + ATP -> ADP + 5,10-Methenyltetrahydrofolate + phosphate  (cytosol)
   Genes: IKS_RS07645 or WP_002192549.1 or WP_002190679.1
   Rhea 10491; KEGG R02301; MetaNetX MNXR99668

26. GTP 7, 8-8, 9-Dihydrolase, EC 3.5.4.16
   GTP + H2O -> Formamidopyrimidine nucleoside triphosphate  (cytosol)
   Genes: (IKS_RS20935 or IKS_RS29225) or (IKS_RS13700 or WP_002190024.1)
   MetaNetX MNXR2834

27. Formamidopyrimidine Nucleoside Triphosphate 7, 8-8, 9-Dihydrolase, EC 3.5.4.16
   Formamidopyrimidine nucleoside triphosphate + H2O -> 2,5-Diaminopyrimidine nucleoside triphosphate + Formate + H+  (cytosol)
   Genes: (IKS_RS29225 or IKS_RS20935) or (IKS_RS13700 or WP_002190024.1)
   MetaNetX MNXR85297

28. GTP 7, 8-8, 9-Dihydrolase, EC 3.5.4.16
   2,5-Diaminopyrimidine nucleoside triphosphate -> 2,5-Diamino-6-(5-triphosphoryl-3,4-trihydroxy-2-oxopentyl)- amino-4-oxopyrimidine  (cytosol)
   Genes: (IKS_RS29225 or IKS_RS20935) or (IKS_RS13700 or WP_002190024.1)
   MetaNetX MNXR74388

29. 2-Amino-4-Hydroxy-6- (Erythro-1, 2, 3-Trihydroxypropyl) Dihydropteridine Triphosphate 7, 8-8, 9-Dihydrolase, EC 3.5.4.16
   7,8-dihydroneopterin 3-triphosphate(4-) + H2O -> 2,5-Diamino-6-(5-triphosphoryl-3,4-trihydroxy-2-oxopentyl)- amino-4-oxopyrimidine  (cytosol)
   Genes: (IKS_RS20935 or IKS_RS29225) or (WP_002190024.1 or IKS_RS13700)
   MetaNetX MNXR74304

Genes: WP_002014498.1, IKS_RS09775, 1053250.3.222.peg, 1053250.3.223_21.peg, 1053250.3.224_22.peg, IKS_RS12560, WP_002143668.1, IKS_RS07255, WP_002010780.1, WP_002190181.1, WP_002192485.1, WP_002191018.1, WP_002029574.1, WP_002190369.1, 1053250.3.4381.peg, IKS_RS17730, WP_002031690.1, IKS_RS25150, 1053250.3.221_16.peg, 1053250.3.3610_12.peg, 1053250.3.5145_12.peg, 1053250.3.1330_11_19.peg, 1053250.3.220_7.peg, IKS_RS01265, WP_002191388.1, WP_002189975.1, WP_002086617.1, WP_002124872.1, IKS_RS26680, IKS_RS06720, IKS_RS07645, WP_002192549.1, WP_002190679.1, WP_002031556.1, IKS_RS18225, 1053250.3.219.peg, IKS_RS07690, IKS_RS08050, IKS_RS20935, IKS_RS29225, IKS_RS13700, WP_002190024.1